Path2Models BMID000000141867: Methane metabolism
Organism: Bacillus amyloliquefaciens (strain ATCC 23350 / DSM 7 / BCRC 11601 / NBRC 15535 / NRRL B-14393)
27 reactions and 40 genes.
The model assigns no subsystems; reactions are grouped by the KEGG pathway of their KEGG reaction, so a group may be only a fragment of its pathway. Arrows are two-way because the pipeline did not curate directions.

- D-fructofuranose 1,6-bisphosphate(4-) <=> D-glyceraldehyde 3-phosphate + glycerone phosphate in the intracellular. D-fructose-1,6-bisphosphate D-glyceraldehyde-3-phosphate-lyase (glycerone-phosphate-forming) (EC 4.1.2.13), encoded by BAMF_3549.
- H(+) + D-fructofuranose 1,6-bisphosphate(4-) + ADP <=> ATP + beta-D-fructofuranose 6-phosphate(2-) in the intracellular. ATP:D-fructose-6-phosphate 1-phosphotransferase (EC 2.7.1.11), encoded by BAMF_2722 or BAMF_3546 or BAMF_3825.
- H2O + D-fructofuranose 1,6-bisphosphate(4-) <=> beta-D-fructofuranose 6-phosphate(2-) + phosphate in the intracellular. D-Fructose-1,6-bisphosphate 1-phosphohydrolase (EC 3.1.3.11), encoded by BAMF_3546 or BAMF_3825 or BAMF_2722.
- beta-D-fructofuranose 6-phosphate(2-) <=> D-arabino-hex-3-ulose 6-phosphate(2-) in the intracellular. D-arabino-hex-3-ulose-6-phosphate isomerase (EC 5.3.1.27), encoded by BAMF_0309.
- D-ribulose 5-phosphate(2-) + formaldehyde <=> D-arabino-hex-3-ulose 6-phosphate(2-) in the intracellular. D-arabino-hex-3-ulose-6-phosphate formaldehyde-lyase (D-ribulose-5-phosphate-forming) (EC 4.1.2.-, 4.1.2.43), encoded by BAMF_0310.
- 2-oxoglutarate + O-phospho-L-serine <=> 3-phospho-hydroxypyruvate + L-glutamate in the intracellular. 3-Phosphoserine:2-oxoglutarate aminotransferase (EC 2.6.1.52), encoded by BAMF_1096.
- H(+) + NADH(2-) + 3-phospho-hydroxypyruvate <=> 3-phospho-D-glycerate + NAD(+) in the intracellular. 3-Phospho-D-glycerate:NAD+ 2-oxidoreductase (EC 1.1.1.95), encoded by BAMF_1971 or BAMF_2207.
- 3-phospho-D-glycerate <=> 2-phospho-D-glycerate in the intracellular. 2-Phospho-D-glycerate 2,3-phosphomutase (EC 5.4.2.1, 5.4.2.4), encoded by BAMF_3253.
- H2O + phosphoenolpyruvate <=> 2-phospho-D-glycerate in the intracellular. 2-phospho-D-glycerate hydro-lyase (phosphoenolpyruvate-forming) (EC 4.2.1.11), encoded by BAMF_3252.
- H(+) + NADH(2-) + oxaloacetate <=> NAD(+) + (S)-malate in the intracellular. (S)-malate:NAD+ oxidoreductase (EC 1.1.1.299, 1.1.1.37, 1.1.1.38), encoded by BAMF_2715.
- formate + NAD(+) <=> NADH(2-) + CO(2) in the intracellular. Formate:NAD+ oxidoreductase (EC 1.2.1.2), encoded by BAMF_1305 or BAMF_2530.
- CO(2) + reduced ferredoxin <=> oxidized ferredoxin + H2O + carbon monoxide(1+) in the intracellular. carbon-monoxide,water:ferredoxin oxidoreductase (EC 1.2.7.4), encoded by BAMF_3826.
- H(+) + acetyl-CoA(4-) + 5,6,7,8-tetrahydromethanopterin(3-) <=> CoA + 5-methyl-5,6,7,8-tetrahydromethanopterin + carbon monoxide(1+) in the intracellular. carbon monoxide dehydrogenase/acetyl-CoA synthase (CODH/ACS) (EC 1.2.7.4, 1.2.99.2, 2.1.1.245, 2.3.1.-, 2.3.1.169), encoded by BAMF_3826.
- H(+) + CO(2) + reduced ferredoxin + acetyl-CoA(4-) <=> CoA + oxidized ferredoxin + pyruvate in the intracellular. pyruvate:ferredoxin 2-oxidoreductase (CoA-acetylating) (EC 1.2.7.-, 1.2.7.1), encoded by BAMF_0781 or BAMF_0782 or BAMF_0783 or BAMF_0784 or BAMF_1533 or BAMF_1534 or BAMF_1535 or BAMF_1536 or BAMF_2303.
- H2O + pyruvate + ATP <=> 2 H(+) + AMP + phosphoenolpyruvate + phosphate in the intracellular. ATP:pyruvate,water phosphotransferase (EC 2.7.9.2), encoded by BAMF_1831 or BAMF_3358 or BAMF_2721.
- H(+) + oxaloacetate + phosphate <=> CO(2) + H2O + phosphoenolpyruvate in the intracellular. phosphate:oxaloacetate carboxy-lyase (adding phosphate;phosphoenolpyruvate-forming) (EC 4.1.1.31), encoded by BAMF_2839.
- formate + NADP(+) <=> CO(2) + NADPH in the intracellular. formate:NADP+ oxidoreductase (EC 1.2.1.2, 1.2.1.43), encoded by BAMF_1305 or BAMF_2530.
- H(+) + NADH(2-) + S-formylglutathionate(1-) <=> S-(hydroxymethyl)glutathione(1-) + NAD(+) in the intracellular. S-(hydroxymethyl)glutathione dehydrogenase (EC 1.-.-.-, 1.1.1.284), encoded by BAMF_0303 or BAMF_0490.
- H(+) + NADH(2-) + formaldehyde <=> methanol + NAD(+) in the intracellular. methanol:NAD+ oxidoreductase (EC 1.1.1.244), encoded by BAMF_0977 or BAMF_3706 or BAMF_3730.
- hydrogen peroxide + formaldehyde <=> methanol + dioxygen in the intracellular. Methanol:oxygen oxidereductase (EC 1.1.3.13), encoded by BAMF_0977 or BAMF_3706 or BAMF_3730.
- 2 H(+) + 2 ferrocytochrome c + formaldehyde <=> methanol + 2 ferricytochrome c in the intracellular. methanol:ferricytochrome-c oxidoreductase (EC 1.1.2.7), encoded by BAMF_0977 or BAMF_3706 or BAMF_3730.
- CoA + acetyl phosphate(2-) <=> acetyl-CoA(4-) + phosphate in the intracellular. acetyl-CoA:phosphate acetyltransferase (EC 2.3.1.8), encoded by BAMF_3598.
- diphosphate(3-) + AMP + acetyl-CoA(4-) <=> CoA + acetate + ATP in the intracellular. Acetate:CoA ligase (AMP-forming) (EC 6.2.1.1), encoded by BAMF_2748 or BAMF_2768.
- acetyl phosphate(2-) + ADP <=> acetate + ATP in the intracellular. ATP:acetate phosphotransferase (EC 2.7.2.1, 2.7.2.15), encoded by BAMF_2739.
- (6R)-5,10-methylenetetrahydrofolate + H2O + glycine <=> L-serine + (6S)-5,6,7,8-tetrahydrofolate in the intracellular. 5,10-Methylenetetrahydrofolate:glycine hydroxymethyltransferase (EC 2.1.2.1), encoded by BAMF_2483 or BAMF_3527 or BAMF_2360.
- H2O + glycine + 5,10-methylenetetrahydromethanopterin(3-) <=> L-serine + 5,6,7,8-tetrahydromethanopterin(3-) in the intracellular. 5,10-methylenetetrahydromethanopterin:glycine hydroxymethyltransferase (EC 2.1.2.-, 2.1.2.1), encoded by BAMF_2483 or BAMF_3527.
- L-serine + glyoxylate <=> glycine + 3-hydroxypyruvate in the intracellular. L-Serine:glyoxylate aminotransferase (EC 2.6.1.45), encoded by BAMF_2483 or BAMF_3527.